# Cardiolipin Biosynthesis CL(i-14:0/16:0/a-17:0/i-18:0) (SMP0315720)

Organism: Mus musculus
Category: Metabolite Pathway / Metabolic

## Summary
Cardiolipin (CL) is an important component of the inner mitochondrial membrane where it constitutes about 20% of the total lipid composition. It is essential for the optimal function of numerous enzymes that are involved in mitochondrial energy metabolism (Wikipedia). Cardiolipin biosynthesis occurs mainly in the mitochondria, but there also exists an alternative synthesis route for CDP-diacylglycerol that takes place in the endoplasmic reticulum. This second route may supplement this pathway. All membrane-localized enzymes are coloured dark green in the image. First, dihydroxyacetone phosphate (or glycerone phosphate) from glycolysis is used by the cytosolic enzyme glycerol-3-phosphate dehydrogenase [NAD(+)] to synthesize sn-glycerol 3-phosphate. Second, the mitochondrial outer membrane enzyme glycerol-3-phosphate acyltransferase esterifies an acyl-group to the sn-1 position of sn-glycerol 3-phosphate to form 1-acyl-sn-glycerol 3-phosphate (lysophosphatidic acid or LPA). Third, the enzyme 1-acyl-sn-glycerol-3-phosphate acyltransferase converts LPA into phosphatidic acid (PA or 1,2-diacyl-sn-glycerol 3-phosphate) by esterifying an acyl-group to the sn-2 position of the glycerol backbone. PA is then transferred to the inner mitochondrial membrane to continue cardiolipin synthesis. Fourth, magnesium-dependent phosphatidate cytidylyltransferase catalyzes the conversion of PA into CDP-diacylglycerol. Fifth, CDP-diacylglycerol--glycerol-3-phosphate 3-phosphatidyltransferase synthesizes phosphatidylglycerophosphate (PGP). Sixth, phosphatidylglycerophosphatase and protein-tyrosine phosphatase dephosphorylates PGP to form phosphatidylglycerol (PG). Last, cardiolipin synthase catalyzes the synthesis of cardiolipin by transferring a phosphatidyl group from a second CDP-diacylglycerol to PG. It requires a divalent metal cation cofactor.

## References
PMID 3027100, PMID 3755721, PMID 3015943, PMID 1721057, PMID 16682971, PMID 16141072